One subsystem of Path2Models BMID000000141860, a genome-scale metabolic model of Acidovorax avenae (strain ATCC 19860 / DSM 7227 / JCM 20985 / NCPPB 1011): 2 reactions and 3 genes.
The model assigns no subsystems; reactions are grouped by the KEGG pathway of their KEGG reaction, so a group may be only a fragment of its pathway. Arrows are two-way because the pipeline did not curate directions.

1. L-tyrosine:2-oxoglutarate aminotransferase, EC 2.6.1.1, 2.6.1.5, 2.6.1.57, 2.6.1.9
   2-oxoglutarate + L-tyrosine zwitterion <-> 3-(4-hydroxyphenyl)pyruvate + L-glutamate  (intracellular)
   Genes: hisC [Acav_1002] or ACAV_RS07815 [Acav_1586] or ACAV_RS13760 [Acav_2776]

2. L-Tyrosine:oxygen oxidoreductase (deaminating), EC 1.4.3.2
   H(+) + H2O + dioxygen + L-tyrosine zwitterion <-> H(+) + NH4(+) + 3-(4-hydroxyphenyl)pyruvate + hydrogen peroxide  (intracellular)
   Genes: hisC [Acav_1002] or ACAV_RS07815 [Acav_1586] or ACAV_RS13760 [Acav_2776]

Subsystem: Isoquinoline alkaloid biosynthesis